A KEGG organism pathway
Organism: Cajanus cajan (pigeon pea) (Eukaryotes > Plants > Eudicots > Pea family) (part 2 of 2)
Projected from a reference pathway through KEGG orthologs, so not all of it need apply to this organism.

Further reactions
* L-Glutamyl-tRNA(Glu) <=> (S)-4-Amino-5-oxopentanoate. L-Glutamyl-tRNA(Glu) + NADPH + H+ <=> (S)-4-Amino-5-oxopentanoate + tRNA(Glu) + NADP+ (R04109, EC 1.2.1.70). Catalysed by glutamyl-tRNA reductase: 109794067, 109808057, 109809637.
* (S)-4-Amino-5-oxopentanoate <=> 5-Aminolevulinate. 5-Aminolevulinate <=> (S)-4-Amino-5-oxopentanoate (R02272, EC 5.4.3.8). Catalysed by glutamate-1-semialdehyde 2,1-aminomutase: 109810266.
* 5-Aminolevulinate <=> Porphobilinogen. 2 5-Aminolevulinate <=> Porphobilinogen + 2 H2O (R00036, EC 4.2.1.24). Catalysed by porphobilinogen synthase: 109808004.
* Porphobilinogen <=> Hydroxymethylbilane. 4 Porphobilinogen + H2O <=> Hydroxymethylbilane + 4 Ammonia (R00084, EC 2.5.1.61). Catalysed by hydroxymethylbilane synthase: 109798748, 109810978.
* Hydroxymethylbilane <=> Uroporphyrinogen III. Hydroxymethylbilane <=> Uroporphyrinogen III + H2O (R03165, EC 4.2.1.75). Catalysed by uroporphyrinogen-III synthase: HEMD (109801736).
* Uroporphyrinogen III <=> Precorrin 2. 2 S-Adenosyl-L-methionine + Uroporphyrinogen III <=> 2 S-Adenosyl-L-homocysteine + Precorrin 2 (R03194, EC 2.1.1.107). Catalysed by uroporphyrin-III C-methyltransferase: UPM1 (109790167).
* Isocitrate <=> Glyoxylate. Isocitrate <=> Succinate + Glyoxylate (R00479, EC 4.1.3.1). Catalysed by isocitrate/methylisocitrate lyase: ICL (109790422).
* Isocitrate <=> 2-Oxoglutarate. Isocitrate + NAD+ <=> 2-Oxoglutarate + CO2 + NADH + H+ (R00709, EC 1.1.1.41). Catalysed by isocitrate dehydrogenase (NAD+): 109800145, IDH-V (109800726), 109815389, 109819281.
* 3-Phospho-D-glycerate <=> 3-Phosphonooxypyruvate. 3-Phospho-D-glycerate + NAD+ <=> 3-Phosphonooxypyruvate + NADH + H+ (R01513, EC 1.1.1.95). Catalysed by D-3-phosphoglycerate dehydrogenase / 2-oxoglutarate reductase: 109795032, 109807040, 109812684.
* D-Glyceraldehyde 3-phosphate <=> 3-Phospho-D-glycerate. D-Glyceraldehyde 3-phosphate + NADP+ + H2O <=> 3-Phospho-D-glycerate + NADPH + H+ (R01058, EC 1.2.1.9). Catalysed by glyceraldehyde-3-phosphate dehydrogenase (NADP+): ALDH11A3 (109787948), 109816003.
* D-Fructose 6-phosphate <=> D-Fructose 1,6-bisphosphate. Diphosphate + D-Fructose 6-phosphate <=> Orthophosphate + D-Fructose 1,6-bisphosphate (R00764, EC 2.7.1.90). Catalysed by diphosphate-dependent phosphofructokinase: 109800261, 109804407, 109808960.
* D-Ribose 5-phosphate <=> 5-Phospho-alpha-D-ribose 1-diphosphate. ATP + D-Ribose 5-phosphate <=> AMP + 5-Phospho-alpha-D-ribose 1-diphosphate (R01049, EC 2.7.6.1). Catalysed by ribose-phosphate pyrophosphokinase: 109797547, 109808536.
* L-Pipecolate <=> (S)-2,3,4,5-Tetrahydropyridine-2-carboxylate. L-Pipecolate + Oxygen <=> (S)-2,3,4,5-Tetrahydropyridine-2-carboxylate + Hydrogen peroxide (R02204, EC 1.5.3.7). Catalysed by sarcosine oxidase / L-pipecolate oxidase: 109790248.
* L-2-Aminoadipate 6-semialdehyde <=> L-2-Aminoadipate. L-2-Aminoadipate 6-semialdehyde + NAD+ + H2O <=> L-2-Aminoadipate + NADH + H+ (R03102, EC 1.2.1.31). Catalysed by aldehyde dehydrogenase family 7 member A1: ALDH7B4.
* L-2-Aminoadipate 6-semialdehyde <=> L-2-Aminoadipate. L-2-Aminoadipate 6-semialdehyde + NADP+ + H2O <=> L-2-Aminoadipate + NADPH + H+ (R03103, EC 1.2.1.31). Catalysed by aldehyde dehydrogenase family 7 member A1: ALDH7B4.
* L-Serine <=> O-Acetyl-L-serine. L-Serine + Acetyl-CoA <=> O-Acetyl-L-serine + CoA (R00586, EC 2.3.1.30). Catalysed by serine O-acetyltransferase: 109788142, 109788323, 109798522, 109800881, SERAT1;1 (109808317).
* Hydrogen sulfide + O-Acetyl-L-serine <=> Acetate + L-Cysteine. O-Acetyl-L-serine + Hydrogen sulfide <=> L-Cysteine + Acetate (R00897, EC 2.5.1.47). Catalysed by cysteine synthase: 109787939, 109792315, 109792332, 109792795, 109794291, 109803639, 109808446, 109815582; L-3-cyanoalanine synthase/ cysteine synthase: CYSC1 (109802499).
* L-Serine <=> 5,10-Methylenetetrahydromethanopterin. L-Serine + 5,6,7,8-Tetrahydromethanopterin <=> 5,10-Methylenetetrahydromethanopterin + Glycine + H2O (R09099, EC 2.1.2.1). Catalysed by glycine hydroxymethyltransferase: 109797011, SHM3, 109803560, 109807918, 109808109, SHM1, 109819146.
* 2-Phospho-D-glycerate <=> 3-Phospho-D-glycerate (R01518, EC 5.4.2.11, 5.4.2.12). Catalysed by 2,3-bisphosphoglycerate-dependent phosphoglycerate mutase: 109791894, 109792874, 109810761, 109816372; 2,3-bisphosphoglycerate-independent phosphoglycerate mutase: 109818417; 2,3-bisphosphoglycerate-dependent phosphoglycerate mutase: 109803817, 109804569.
* alpha-D-Glucose 6-phosphate <=> beta-D-Fructose 6-phosphate (R02740, EC 5.3.1.9). Catalysed by glucose-6-phosphate isomerase: 109797662, 109801985, 109815019, 109815773.
* Homogentisate <=> 4-Maleylacetoacetate. Homogentisate + Oxygen <=> 4-Maleylacetoacetate (R02519, EC 1.13.11.5). Catalysed by homogentisate 1,2-dioxygenase: HGO (109805836).
* 4-Maleylacetoacetate <=> 4-Fumarylacetoacetate (R03181, EC 5.2.1.2). Catalysed by maleylacetoacetate isomerase: 109802388, GSTZ2 (109811405).
* 3-Fumarylpyruvate <=> Fumarate + Pyruvate. 3-Fumarylpyruvate + H2O <=> Fumarate + Pyruvate (R01085, EC 3.7.1.5). Catalysed by acylpyruvate hydrolase: 109809918.
* Formate <=> CO2. Formate + NAD+ <=> H+ + CO2 + NADH (R00519, EC 1.17.1.9). Catalysed by formate dehydrogenase: 109788822, 109788826.
* S-(Hydroxymethyl)glutathione <=> S-Formylglutathione. S-(Hydroxymethyl)glutathione + NAD+ <=> S-Formylglutathione + NADH + H+ (R06983, EC 1.1.1.284). Catalysed by S-(hydroxymethyl)glutathione dehydrogenase / alcohol dehydrogenase: 109787935, 109788388, 109796918, 109798807, 109808285, 109808297, 109808886, 109809381.
* S-Formylglutathione <=> Formate. S-Formylglutathione + H2O <=> Formate + Glutathione (R00527, EC 3.1.2.12). Catalysed by S-formylglutathione hydrolase: SFGH (109792250).
* D-Gluconic acid <=> 6-Phospho-D-gluconate. ATP + D-Gluconic acid <=> ADP + 6-Phospho-D-gluconate (R01737, EC 2.7.1.12). Catalysed by gluconokinase: 109795883.
* L-Aspartate 4-semialdehyde <=> (2S,4S)-4-Hydroxy-2,3,4,5-tetrahydrodipicolinate. L-Aspartate 4-semialdehyde + Pyruvate <=> (2S,4S)-4-Hydroxy-2,3,4,5-tetrahydrodipicolinate + H2O (R10147, EC 4.3.3.7). Catalysed by 4-hydroxy-tetrahydrodipicolinate synthase: 109802466, DHDPS2 (109802832).
* Xanthine <=> Urate. Xanthine + NAD+ + H2O <=> Urate + NADH + H+ (R02103, EC 1.17.1.4). Catalysed by xanthine dehydrogenase/oxidase: 109805880, 109806687.
* Urate <=> 5-Hydroxyisourate. Urate + Oxygen + H2O <=> 5-Hydroxyisourate + Hydrogen peroxide (R02106, EC 1.7.3.3). Catalysed by urate oxidase: 109815339.
* 5-Hydroxyisourate <=> 5-Hydroxy-2-oxo-4-ureido-2,5-dihydro-1H-imidazole-5-carboxylate. 5-Hydroxyisourate + H2O <=> 5-Hydroxy-2-oxo-4-ureido-2,5-dihydro-1H-imidazole-5-carboxylate (R06601, EC 3.5.2.17). Catalysed by hydroxyisourate hydrolase: 109789961, 109789982, 109818518.
* (S)-Allantoin <=> Allantoate. (S)-Allantoin + H2O <=> Allantoate (R02425, EC 3.5.2.5). Catalysed by allantoinase: 109803960, 109803969.
* Urea <=> HCO3- + Ammonia. Urea + 2 H2O <=> HCO3- + 2 Ammonia (R13420, EC 3.5.1.5). Catalysed by urease: 109796831, 109810700.
* Ammonia <=> L-Glutamine. ATP + L-Glutamate + Ammonia <=> ADP + Orthophosphate + L-Glutamine (R00253, EC 6.3.1.2). Catalysed by glutamine synthetase: 109790483, 109809496, GS2 (109814857), 109818547, 109818548.
* (S)-Ureidoglycolate <=> Ammonia + CO2. (S)-Ureidoglycolate + H2O <=> Glyoxylate + 2 Ammonia + CO2 (R00469, EC 3.5.1.116). Catalysed by ureidoglycolate amidohydrolase: UAH (109800918).
* Allantoate <=> (S)-Ureidoglycine. Allantoate + H2O <=> (S)-Ureidoglycine + Ammonia + CO2 (R02423, EC 3.5.3.9). Catalysed by allantoate deiminase: 109792601.
* (S)-Ureidoglycine <=> (S)-Ureidoglycolate. (S)-Ureidoglycine + H2O <=> (S)-Ureidoglycolate + Ammonia (R05554, EC 3.5.3.26). Catalysed by (S)-ureidoglycine aminohydrolase: UGLYAH (109811810).
* 1,3,7-Trimethyluric acid <=> 3,6,8-Trimethylallantoin. 1,3,7-Trimethyluric acid + Oxygen + 2 H2O <=> 3,6,8-Trimethylallantoin + CO2 + Hydrogen peroxide (R07981, EC 1.7.3.3). Catalysed by urate oxidase: 109815339.
* Acrylic acid <=> Acrylamide. Acrylic acid + Ammonia <=> Acrylamide + H2O (R05551, EC 3.5.1.4). Catalysed by amidase: AMI1 (109790093), 109810681.
* Sulfate <=> Adenylyl sulfate. ADP + Sulfate <=> Orthophosphate + Adenylyl sulfate (R00530, EC 2.7.7.5). Catalysed by sulfate adenylyltransferase (ADP) / adenylylsulfatase: HINT4 (109800741), 109801643.
* 3'-Phosphoadenylyl sulfate <=> Adenylyl sulfate. 3'-Phosphoadenylyl sulfate + H2O <=> Adenylyl sulfate + Orthophosphate (R00508, EC 3.1.3.7). Catalysed by 3'(2'), 5'-bisphosphate nucleotidase: HL (109798268), 109803649, 109804307, 109804862; 3'(2'), 5'-bisphosphate nucleotidase / inositol polyphosphate 1-phosphatase: SAL1 (109812821).
* Sulfite <=> Sulfate. Sulfite + Oxygen + H2O <=> Sulfate + Hydrogen peroxide (R00533, EC 1.8.3.1). Catalysed by sulfite oxidase: SOX (109808353).
* Sulfite <=> Adenylyl sulfate. AMP + Sulfite + Glutathione disulfide <=> Adenylyl sulfate + 2 Glutathione (R05717, EC 1.8.4.9). Catalysed by adenylyl-sulfate reductase (glutathione): 109803660, 109809738.
* S-Sulfanylglutathione <=> Sulfite. S-Sulfanylglutathione + Oxygen + H2O <=> Glutathione + Sulfite (R08678, EC 1.13.11.18). Catalysed by sulfur dioxygenase: GLY3 (109813775).
* Methanethiol <=> Hydrogen sulfide. Methanethiol + Oxygen + H2O <=> Hydrogen sulfide + Formaldehyde + Hydrogen peroxide (R01851, EC 1.8.3.4). Catalysed by methanethiol oxidase: 109794639, 109808300, 109808331, 109809394.
* Thiosulfate <=> Sulfite. Thiosulfate + Cyanide ion <=> Sulfite + Thiocyanate (R01931, EC 2.8.1.1). Catalysed by thiosulfate/3-mercaptopyruvate sulfurtransferase: MST1 (109818810).
* D-Glucose 1-phosphate <=> UDP-glucose. UTP + D-Glucose 1-phosphate <=> Diphosphate + UDP-glucose (R00289, EC 2.7.7.64, 2.7.7.9). Catalysed by UTP--glucose-1-phosphate uridylyltransferase: 109803916, 109810179, 109814160; UDP-sugar pyrophosphorylase: USP (109796895).
* UDP-glucose <=> UDP-glucuronate. UDP-glucose + H2O + 2 NAD+ <=> UDP-glucuronate + 2 NADH + 2 H+ (R00286, EC 1.1.1.22). Catalysed by UDPglucose 6-dehydrogenase: 109791770, 109802029, 109804088, 109805126, 109809609.
* O-Phospho-L-serine <=> L-Serine. O-Phospho-L-serine + H2O <=> L-Serine + Orthophosphate (R00582, EC 3.1.3.3). Catalysed by phosphoserine phosphatase: PSP (109815964).
* Ethanol <=> Acetaldehyde. Ethanol + NADP+ <=> Acetaldehyde + NADPH + H+ (R00746, EC 1.1.1.2). Catalysed by alcohol dehydrogenase (NADP+): 109800086, 109801115, 109801845, 109803996, 109817574, 109817575, 109817577.
* Ethanol <=> Acetaldehyde. Ethanol + NAD+ <=> Acetaldehyde + NADH + H+ (R00754, EC 1.1.1.1). Catalysed by alcohol dehydrogenase: 109801944, 109803278, 109810146; S-(hydroxymethyl)glutathione dehydrogenase / alcohol dehydrogenase: 109787935, 109788388, 109796918, 109798807, 109808285, 109808297, 109808886, 109809381; alcohol dehydrogenase class-P: 109791261, ADH1 (109796948), 109813968, 109819368.
* D-Fructose 1-phosphate <=> Glycerone phosphate. D-Fructose 1-phosphate <=> Glycerone phosphate + D-Glyceraldehyde (R02568, EC 4.1.2.13). Catalysed by fructose-bisphosphate aldolase, class I: PDE345, 109790705, 109796970, 109798517, 109801978, 109805018, 109808965, 109818034.
* alpha-D-Glucose <=> beta-D-Glucose (R01602, EC 5.1.3.3). Catalysed by aldose 1-epimerase: 109788551, 109796818, 109801484, 109808164, 109814546.
* beta-D-Glucose <=> beta-D-Glucose 6-phosphate. ATP + beta-D-Glucose <=> ADP + beta-D-Glucose 6-phosphate (R01600, EC 2.7.1.1). Catalysed by hexokinase: 109798736, HXK1 (109799504), 109804264, 109809282, HKL3 (109810524), 109810835, HXK3 (109817366).
* alpha-D-Glucose <=> alpha-D-Glucose 6-phosphate. ATP + alpha-D-Glucose <=> ADP + alpha-D-Glucose 6-phosphate (R01786, EC 2.7.1.1). Catalysed by hexokinase: 109798736, HXK1, 109804264, 109809282, HKL3, 109810835, HXK3.
* D-Glucose 1-phosphate <=> alpha-D-Glucose 6-phosphate (R00959, EC 5.4.2.2). Catalysed by phosphoglucomutase: 109803676, PGM (109814510).
* Benzoyl phosphate <=> Benzoate. Benzoyl phosphate + H2O <=> Benzoate + Orthophosphate (R01421, EC 3.6.1.7). Catalysed by acylphosphatase: 109790444.
* D-Glucuronate <=> D-Glucuronate 1-phosphate. ATP + D-Glucuronate <=> ADP + D-Glucuronate 1-phosphate (R01476, EC 2.7.1.43). Catalysed by glucuronokinase: 109817263.
* D-Glucuronate 1-phosphate <=> UDP-glucuronate. UTP + D-Glucuronate 1-phosphate <=> Diphosphate + UDP-glucuronate (R01381, EC 2.7.7.64). Catalysed by UDP-sugar pyrophosphorylase: USP.
* Pyridoxine <=> Pyridoxal. Pyridoxine + NADP+ <=> Pyridoxal + NADPH + H+ (R01708, EC 1.1.1.65). Catalysed by pyridoxine 4-dehydrogenase: PLR1 (109816253).
* Pyridoxamine <=> Pyridoxal. Pyridoxamine + H2O + Oxygen <=> Pyridoxal + Ammonia + Hydrogen peroxide (R01710, EC 1.4.3.5). Catalysed by pyridoxamine 5'-phosphate oxidase: 109808782; pyridoxal 5'-phosphate synthase / NAD(P)H-hydrate epimerase: 109796644.
* Pyridoxine <=> Pyridoxal. Pyridoxine + Oxygen <=> Pyridoxal + Hydrogen peroxide (R01711, EC 1.4.3.5). Catalysed by pyridoxamine 5'-phosphate oxidase: 109808782; pyridoxal 5'-phosphate synthase / NAD(P)H-hydrate epimerase: 109796644.
* L-Homoserine <=> O-Phospho-L-homoserine. ATP + L-Homoserine <=> ADP + O-Phospho-L-homoserine (R01771, EC 2.7.1.39). Catalysed by homoserine kinase: 109819277.
* O-Phospho-L-homoserine <=> L-Threonine. O-Phospho-L-homoserine + H2O <=> L-Threonine + Orthophosphate (R01466, EC 4.2.3.1). Catalysed by threonine synthase: 109806656, 109808088.
* L-Threonine <=> Glycine. L-Threonine <=> Glycine + Acetaldehyde (R00751, EC 4.1.2.48). Catalysed by threonine aldolase: THA1 (109793729), 109818199.
* L-Homoserine <=> L-Aspartate 4-semialdehyde. L-Homoserine + NAD+ <=> L-Aspartate 4-semialdehyde + NADH + H+ (R01773, EC 1.1.1.3). Catalysed by bifunctional aspartokinase / homoserine dehydrogenase 1: 109807745, 109807968.
* L-Homoserine <=> L-Aspartate 4-semialdehyde. L-Homoserine + NADP+ <=> L-Aspartate 4-semialdehyde + NADPH + H+ (R01775, EC 1.1.1.3). Catalysed by bifunctional aspartokinase / homoserine dehydrogenase 1: 109807745, 109807968.
* Pectin <=> Pectate. Pectin + n H2O <=> n Methanol + Pectate (R02362, EC 3.1.1.11). Catalysed by pectinesterase: 109790407, 109790884, 109791202, 109794511, 109794595, 109794838, 109795034, 109795189, 109795190, 109795517, 109797073, 109797276, 109797384, 109797473, 109797502, 109798427, 109799595, 109800891, 109801366, 109801727, 109804454, 109805269, 109806585, 109808796, 109809003, 109809126, 109809520, 109809668, 109809692, 109809704, 109809854, 109809913, 109812148, 109812243, 109812277, 109812278, 109812280, 109812646, 109815543, 109815550, 109815554, 109816122, 109817305, 109817513, 109818024, 109819127, 109819230, 109819232.
* Pectate <=> Digalacturonate. Pectate + H2O <=> Digalacturonate + Pectate (R02360, EC 3.2.1.15). Catalysed by polygalacturonase: 109790457, 109791336, 109791524, 109791823, 109791879, 109792491, 109792549, 109792944, 109792984, 109792986, 109793477, 109797569, 109798951, 109799235, 109802293, 109806266, 109811101, 109813835, 109814655, 109817504, 109819167, 109819315.
* Digalacturonate <=> D-Galacturonate. Digalacturonate + H2O <=> 2 D-Galacturonate (R07413, EC 3.2.1.67). Catalysed by galacturan 1,4-alpha-galacturonidase: 109792061, 109801514, 109809915, 109811950, 109814372, 109814376, 109816273, 109817622.
* Pectate <=> 4-(4-Deoxy-alpha-D-gluc-4-enuronosyl)-D-galacturonate. Pectate <=> 4-(4-Deoxy-alpha-D-gluc-4-enuronosyl)-D-galacturonate + Pectate (R02361, EC 4.2.2.2). Catalysed by pectate lyase: 109788121, 109789597, 109792613, 109792887, 109796195, 109796470, 109796868, 109797422, 109800671, 109801190, 109801445, 109803839, 109804459, 109805489, 109806148, 109808620, 109810074, 109812355, 109812466, 109813056, 109815458, 109818776, 109819253.
* (S)-Lactate <=> Pyruvate. (S)-Lactate + NAD+ <=> Pyruvate + NADH + H+ (R00703, EC 1.1.1.27). Catalysed by L-lactate dehydrogenase: 109801439, 109808619.
* 6-Hydroxyhexanoic acid <=> Adipate semialdehyde. 6-Hydroxyhexanoic acid + NADP+ <=> Adipate semialdehyde + NADPH + H+ (R05231, EC 1.1.1.2). Catalysed by alcohol dehydrogenase (NADP+): 109800086, 109801115, 109801845, 109803996, 109817574, 109817575, 109817577.
* LL-2,6-Diaminoheptanedioate <=> meso-2,6-Diaminoheptanedioate (R02735, EC 5.1.1.7). Catalysed by diaminopimelate epimerase: 109797124.
* meso-2,6-Diaminoheptanedioate <=> L-Lysine. meso-2,6-Diaminoheptanedioate <=> L-Lysine + CO2 (R00451, EC 4.1.1.20). Catalysed by diaminopimelate decarboxylase: 109797590.
* 3-Hydroxy-3-(4-methylpent-3-en-1-yl)glutaryl-CoA <=> 7-Methyl-3-oxo-6-octenoyl-CoA. 3-Hydroxy-3-(4-methylpent-3-en-1-yl)glutaryl-CoA <=> 7-Methyl-3-oxo-6-octenoyl-CoA + Acetate (R08090, EC 4.1.3.4). Catalysed by hydroxymethylglutaryl-CoA lyase: 109796565, 109804906, 109806697.
* (2E)-5-Methylhexa-2,4-dienoyl-CoA <=> 3-Hydroxy-5-methylhex-4-enoyl-CoA. (2E)-5-Methylhexa-2,4-dienoyl-CoA + H2O <=> 3-Hydroxy-5-methylhex-4-enoyl-CoA (R08093, EC 4.2.1.17). Catalysed by enoyl-CoA hydratase: ECHIA.
* O-Phospho-L-serine <=> 3-Phosphonooxypyruvate. O-Phospho-L-serine + 2-Oxoglutarate <=> 3-Phosphonooxypyruvate + L-Glutamate (R04173, EC 2.6.1.52). Catalysed by phosphoserine aminotransferase: 109798642, 109801192.
* 2,3,4,5-Tetrahydrodipicolinate <=> (2S,4S)-4-Hydroxy-2,3,4,5-tetrahydrodipicolinate. 2,3,4,5-Tetrahydrodipicolinate + NAD+ + H2O <=> (2S,4S)-4-Hydroxy-2,3,4,5-tetrahydrodipicolinate + NADH + H+ (R04198, EC 1.17.1.8). Catalysed by 4-hydroxy-tetrahydrodipicolinate reductase: 109807480.
* 2,3,4,5-Tetrahydrodipicolinate <=> (2S,4S)-4-Hydroxy-2,3,4,5-tetrahydrodipicolinate. 2,3,4,5-Tetrahydrodipicolinate + NADP+ + H2O <=> (2S,4S)-4-Hydroxy-2,3,4,5-tetrahydrodipicolinate + NADPH + H+ (R04199, EC 1.17.1.8). Catalysed by 4-hydroxy-tetrahydrodipicolinate reductase: 109807480.
* Chloroacetaldehyde <=> Chloroacetic acid. Chloroacetaldehyde + NAD+ + H2O <=> Chloroacetic acid + NADH + H+ (R05286, EC 1.2.1.3). Catalysed by aldehyde dehydrogenase (NAD+): 109789430, 109793120, 109793121, 109801228, 109806074, 109808064, 109808416, 109808506, 109809197, 109813397, ALDH3F1, ALDH3H1.
* trans-3-Chloro-2-propene-1-ol <=> trans-3-Chloroallyl aldehyde. trans-3-Chloro-2-propene-1-ol + NAD+ <=> trans-3-Chloroallyl aldehyde + NADH + H+ (R05233, EC 1.1.1.1). Catalysed by alcohol dehydrogenase: 109801944, 109803278, 109810146; S-(hydroxymethyl)glutathione dehydrogenase / alcohol dehydrogenase: 109787935, 109788388, 109796918, 109798807, 109808285, 109808297, 109808886, 109809381.
* trans-3-Chloroallyl aldehyde <=> trans-3-Chloroacrylic acid. trans-3-Chloroallyl aldehyde + H2O <=> trans-3-Chloroacrylic acid + 2 H+ (R05237, EC 1.2.1.3). Catalysed by aldehyde dehydrogenase (NAD+): 109789430, 109793120, 109793121, 109801228, 109806074, 109808064, 109808416, 109808506, 109809197, 109813397, ALDH3F1, ALDH3H1.
* cis-3-Chloro-2-propene-1-ol <=> cis-3-Chloroallyl aldehyde. cis-3-Chloro-2-propene-1-ol + NAD+ <=> cis-3-Chloroallyl aldehyde + NADH + H+ (R05234, EC 1.1.1.1). Catalysed by alcohol dehydrogenase: 109801944, 109803278, 109810146; S-(hydroxymethyl)glutathione dehydrogenase / alcohol dehydrogenase: 109787935, 109788388, 109796918, 109798807, 109808285, 109808297, 109808886, 109809381.
* cis-3-Chloroallyl aldehyde <=> cis-3-Chloroacrylic acid. cis-3-Chloroallyl aldehyde + H2O <=> cis-3-Chloroacrylic acid + 2 H+ (R05238, EC 1.2.1.3). Catalysed by aldehyde dehydrogenase (NAD+): 109789430, 109793120, 109793121, 109801228, 109806074, 109808064, 109808416, 109808506, 109809197, 109813397, ALDH3F1, ALDH3H1.
* 1-Hydroxymethylnaphthalene <=> 1-Naphthaldehyde. 1-Hydroxymethylnaphthalene + NAD+ <=> 1-Naphthaldehyde + NADH + H+ (R06917, EC 1.1.1.1). Catalysed by alcohol dehydrogenase: 109801944, 109803278, 109810146; S-(hydroxymethyl)glutathione dehydrogenase / alcohol dehydrogenase: 109787935, 109788388, 109796918, 109798807, 109808285, 109808297, 109808886, 109809381.
* (2-Naphthyl)methanol <=> 2-Naphthaldehyde. (2-Naphthyl)methanol + NAD+ <=> 2-Naphthaldehyde + NADH + H+ (R06927, EC 1.1.1.1). Catalysed by alcohol dehydrogenase: 109801944, 109803278, 109810146; S-(hydroxymethyl)glutathione dehydrogenase / alcohol dehydrogenase: 109787935, 109788388, 109796918, 109798807, 109808285, 109808297, 109808886, 109809381.
* 2-Phenylacetamide <=> Phenylacetic acid. 2-Phenylacetamide + H2O <=> Phenylacetic acid + Ammonia (R02540, EC 3.5.1.4). Catalysed by amidase: AMI1, 109810681.
* Benzamide <=> Benzoate. Benzamide + H2O <=> Benzoate + Ammonia (R05590, EC 3.5.1.4). Catalysed by amidase: AMI1, 109810681.
* (R)-Lactate <=> Methylglyoxal. (R)-Lactate <=> Methylglyoxal + H2O (R09796, EC 4.2.1.130). Catalysed by D-lactate dehydratase: DJ1D (109799212).

Other genes on the map
* 109804917: isoprenylcysteine alpha-carbonyl methylesterase ICME [K15889; EC 3.1.1.-]
* 109810818: probable isoprenylcysteine alpha-carbonyl methylesterase ICMEL1 [K15889; EC 3.1.1.-]

The pathway described above: Microbial metabolism in diverse environments - Cajanus cajan (pigeon pea)
KEGG pathway ccaj01120

Modules complete in this genome
* Pentose phosphate pathway (Pentose phosphate cycle) (M00004)
* Pentose phosphate pathway, oxidative phase, glucose-6P => ribulose-5P (M00006)
* Pentose phosphate pathway, non-oxidative phase, fructose-6P => ribose-5P (M00007)
* C4-dicarboxylic acid cycle, phosphoenolpyruvate carboxykinase type (M00170)
* C4-dicarboxylic acid cycle, NAD - malic enzyme type (M00171)
* C4-dicarboxylic acid cycle, NADP - malic enzyme type (M00172)
* Assimilatory nitrate reduction, nitrate => ammonia (M00531)
* CAM (Crassulacean acid metabolism), dark (M00168)
* Reductive pentose phosphate cycle (Calvin cycle) (M00165)
* CAM (Crassulacean acid metabolism), light (M00169)
